cob(II)yrinate a,c-diamide biosynthesis II (late cobalt incorporation) in an organism or community that the file does not name
Subsystem of 4_gapfilling_aucome (AuReMe/MeneVal), a genome-scale metabolic model of an organism or community that the file does not name. It holds 5 reactions and 7 genes.

1. S-Adenosyl-L-methionine:precorrin-3B C17-methyltransferase
   S-adenosyl-L-methionine + precorrin-3B → 2 H+ + precorrin-4 + S-adenosyl-L-homocysteine  (cytosol)
   Genes: c3301

2. Precorrin 8X 11,12-methylmutase
   H+ + precorrin-8x ⇌ hydrogenobyrinate  (cytosol)
   Genes: c4053

3. CobB protein
   2 L-glutamine + 2 ATP + 2 H2O + hydrogenobyrinate → 2 H+ + 2 L-glutamate + hydrogenobyrinate a,c-diamide + 2 ADP + 2 phosphate  (cytosol)
   Genes: c1395

4. Siroheme synthase
   S-adenosyl-L-methionine + uroporphyrinogen-III → H+ + S-adenosyl-L-homocysteine + precorrin-1  (cytosol)
   Genes: (c2197) or (c4722) or (c4144) or (c4263)

5. Putative uroporphyrin-III C-methyltransferase
   S-adenosyl-L-methionine + precorrin-1 → S-adenosyl-L-homocysteine + precorrin-2  (cytosol)
   Genes: (c4722) or (c4144) or (c2197) or (c4263)

Genes: c3301, c4053, c1395, c4722, c4144, c2197, c4263